One subsystem of AGORA 1.03 Alistipes onderdonkii DSM 19147, a genome-scale metabolic model of Alistipes onderdonkii DSM 19147: 110 reactions and 99 genes.

1. Demand for ATP, Cytosolic
   ATP + H2O -> ADP + H+ + phosphate  (cytosol)

2. DNA replication
   -> DNA replication  (cytosol)
   Genes: g.29550.CDS.511 and g.29550.CDS.3011 and g.29550.CDS.263 and unknown gene and g.29550.CDS.924 and g.29550.CDS.1595 and unknown gene and g.29550.CDS.1515 and g.29550.CDS.2649 and g.29550.CDS.1403 and (g.29550.CDS.2 or g.29550.CDS.1390 or g.29550.CDS.389 or g.29550.CDS.2564 or g.29550.CDS.419) and unknown genes and g.29550.CDS.1956 and g.29550.CDS.1470 and g.29550.CDS.618 and g.29550.CDS.2645 and unknown gene and g.29550.CDS.1755 and g.29550.CDS.2944 and g.29550.CDS.354

3. Protein biosynthesis
   -> Protein biosynthesis  (cytosol)
   Genes: g.29550.CDS.1967 and g.29550.CDS.570 and g.29550.CDS.1297 and g.29550.CDS.1520 and g.29550.CDS.2494 and g.29550.CDS.1551 and g.29550.CDS.1090 and g.29550.CDS.1174 and g.29550.CDS.2868 and g.29550.CDS.1087 and g.29550.CDS.1279 and g.29550.CDS.1263 and g.29550.CDS.1660 and g.29550.CDS.1746 and g.29550.CDS.1503 and g.29550.CDS.1220 and g.29550.CDS.1558 and g.29550.CDS.1462 and g.29550.CDS.1914 and g.29550.CDS.738 and g.29550.CDS.1481 and g.29550.CDS.1052 and g.29550.CDS.1966 and g.29550.CDS.1282 and g.29550.CDS.1667 and g.29550.CDS.1497 and g.29550.CDS.1428 and g.29550.CDS.3134 and unknown gene and g.29550.CDS.1927 and unknown gene and g.29550.CDS.2790 and g.29550.CDS.2251 and g.29550.CDS.1056 and g.29550.CDS.2640 and g.29550.CDS.3056 and g.29550.CDS.1421 and g.29550.CDS.3233 and g.29550.CDS.1926 and g.29550.CDS.300 and g.29550.CDS.1856 and g.29550.CDS.1701 and g.29550.CDS.468 and g.29550.CDS.1102 and unknown gene and g.29550.CDS.1226 and g.29550.CDS.1862 and g.29550.CDS.3135 and g.29550.CDS.1883 and g.29550.CDS.1731 and g.29550.CDS.3130 and g.29550.CDS.3225 and g.29550.CDS.1098 and g.29550.CDS.1506 and g.29550.CDS.2260 and g.29550.CDS.19 and g.29550.CDS.2821 and g.29550.CDS.3309 and g.29550.CDS.1549 and g.29550.CDS.2437 and g.29550.CDS.2872 and g.29550.CDS.301 and unknown gene and g.29550.CDS.1901 and g.29550.CDS.1564 and g.29550.CDS.1474 and unknown gene and g.29550.CDS.1676 and g.29550.CDS.3131 and g.29550.CDS.3132 and g.29550.CDS.2474 and g.29550.CDS.2360 and g.29550.CDS.1738 and g.29550.CDS.2683 and g.29550.CDS.1665 and g.29550.CDS.1460 and unknown gene

4. RNA transcription
   -> RNA transcription  (cytosol)
   Genes: unknown gene and g.29550.CDS.3059 and g.29550.CDS.1562 and g.29550.CDS.1587 and g.29550.CDS.1670 and g.29550.CDS.3012 and unknown gene and g.29550.CDS.1766 and unknown gene and g.29550.CDS.664 and unknown genes and g.29550.CDS.2728

Boundary reactions, cytosol, both ways: 4,5-dihydroxy-2,3-pentanedione; Produced biomass.

Boundary reactions, cytosol, leaves the system: L-homocysteine.

Boundary reactions, extracellular space, both ways: meso-2,6-Diaminoheptanedioate; 4-Aminobutanoate; 4-hydroxybenzoate; acetate; acetaldehyde; N-acetyl-D-glucosamine; Adenosine; Adenosylcobalamin; 2-Oxoglutarate; L-alanine; L-arabinose; Arabinotriose; Arbutin; L-argininium(1+); L-asparagine; L-aspartate(1-); calcium(2+); Cob(I)alamin; Cob(II)alamin; Cadmium; Citrate; Chloride; carbon dioxide; Co2+; chromate; Cu2+; Cytidine; 2-deoxyadenosine; Deoxycytidine; Deoxyguanosine; Deoxyinosine; Deoxyuridine; Fe2+; Fe3+; Folate; Formate; D-Fructose; galactitol; D-Galacturonate; D-Glucosamine; glycolaldehyde; D-glucose; D-glucuronate; L-glutamine; L-glutamate(1-); Glycerol; Glycerol 3-phosphate; Guanosine; Oxidized glutathione; Guanine; proton; Water; Hexadecanoate (n-C16:0); Hg2+; Indole; Inosine; potassium; (R)-lactate; L-lysinium(1+); Maltose; D-Mannose; mannotriose (beta-1,4); L-methionine; magnesium; Mn2+; D-Mannitol; Menaquinone 7; Sodium; Nicotinate; Ammonium; O2; octadecanoate (n-C18:0); Lead; L-phenylalanine; Protoheme; hydrogenphosphate; propionate; Diphosphate; Pyridoxamine; Pyridoxal; Pyridoxine; Raffinose; Riboflavin; L-Rhamnose; Salicin; D-glucitol; L-serine; Siroheme; sulfate; Spermidine; Stachyose; Succinate; Sucrose; Thiamin; L-threonine; Thymidine; Trehalose; L-tryptophan; tetradecanoate (n-C14:0); Uridine; L-valine; aldehydo-D-xylose; Zinc.

Genes: g.29550.CDS.511, g.29550.CDS.3011, g.29550.CDS.263, g.29550.CDS.924, g.29550.CDS.1595, g.29550.CDS.1515, g.29550.CDS.2649, g.29550.CDS.1403, g.29550.CDS.2, g.29550.CDS.1390, g.29550.CDS.389, g.29550.CDS.2564, g.29550.CDS.419, g.29550.CDS.1956, g.29550.CDS.1470, g.29550.CDS.618, g.29550.CDS.2645, g.29550.CDS.1755, g.29550.CDS.2944, g.29550.CDS.354, g.29550.CDS.1967, g.29550.CDS.570, g.29550.CDS.1297, g.29550.CDS.1520, g.29550.CDS.2494, g.29550.CDS.1551, g.29550.CDS.1090, g.29550.CDS.1174, g.29550.CDS.2868, g.29550.CDS.1087, g.29550.CDS.1279, g.29550.CDS.1263, g.29550.CDS.1660, g.29550.CDS.1746, g.29550.CDS.1503, g.29550.CDS.1220, g.29550.CDS.1558, g.29550.CDS.1462, g.29550.CDS.1914, g.29550.CDS.738, g.29550.CDS.1481, g.29550.CDS.1052, g.29550.CDS.1966, g.29550.CDS.1282, g.29550.CDS.1667, g.29550.CDS.1497, g.29550.CDS.1428, g.29550.CDS.3134, g.29550.CDS.1927, g.29550.CDS.2790, g.29550.CDS.2251, g.29550.CDS.1056, g.29550.CDS.2640, g.29550.CDS.3056, g.29550.CDS.1421, g.29550.CDS.3233, g.29550.CDS.1926, g.29550.CDS.300, g.29550.CDS.1856, g.29550.CDS.1701, g.29550.CDS.468, g.29550.CDS.1102, g.29550.CDS.1226, g.29550.CDS.1862, g.29550.CDS.3135, g.29550.CDS.1883, g.29550.CDS.1731, g.29550.CDS.3130, g.29550.CDS.3225, g.29550.CDS.1098, g.29550.CDS.1506, g.29550.CDS.2260, g.29550.CDS.19, g.29550.CDS.2821, g.29550.CDS.3309, g.29550.CDS.1549, g.29550.CDS.2437, g.29550.CDS.2872, g.29550.CDS.301, g.29550.CDS.1901, g.29550.CDS.1564, g.29550.CDS.1474, g.29550.CDS.1676, g.29550.CDS.3131, g.29550.CDS.3132, g.29550.CDS.2474, g.29550.CDS.2360, g.29550.CDS.1738, g.29550.CDS.2683, g.29550.CDS.1665, g.29550.CDS.1460, g.29550.CDS.3059, g.29550.CDS.1562, g.29550.CDS.1587, g.29550.CDS.1670, g.29550.CDS.3012, g.29550.CDS.1766, g.29550.CDS.664, g.29550.CDS.2728

Subsystem: Exchange/demand reaction